Sulfur metabolism in Shewanella baltica
Subsystem of Shewanella_baltica_S30_bc25_testmultiplegenomes (TheMEMOLab/SalmonMicrobialGenomeAtlas_SMGA), a genome-scale metabolic model of Shewanella baltica. It holds 6 reactions and 8 genes.

1. Sulfate adenyltransferase (SADT2), EC 2.7.7.4
   ATP + GTP + H2O + sulfate -> 5-adenylyl sulfate(2-) + GDP + phosphate + Diphosphate  (cytosol)
   Genes: Shewanella_baltica_S30_bc25__testmultiplegenomes.RAST.CDS.3654 and Shewanella_baltica_S30_bc25__testmultiplegenomes.RAST.CDS.3653

2. O3-Acetyl-L-serine acetate-lyase (adding hydrogen sulfide) (SLCYSS), EC 2.5.1.47
   O-Acetyl-L-serine + thiosulfate(2-) <-> Acetate + S-sulfocysteine  (cytosol)
   Genes: Shewanella_baltica_S30_bc25__testmultiplegenomes.RAST.CDS.3496

3. sulfite reductase (NADPH2) (SULR), EC 1.8.1.2
   3 H2O + Hydrogen sulfide + 3 NADP+ <-> 5 H+ + 3 NADPH + Sulfite  (cytosol)
   Genes: Shewanella_baltica_S30_bc25__testmultiplegenomes.RAST.CDS.3662 and Shewanella_baltica_S30_bc25__testmultiplegenomes.RAST.CDS.3663

4. Thiosulfate Sulfurtransferase (THSFST)
   hydrogen cyanide + thiosulfate(2-) <-> H+ + Sulfite + thiocyanate  (cytosol)
   Genes: Shewanella_baltica_S30_bc25__testmultiplegenomes.RAST.CDS.4600

5. AMP,sulfite:thioredoxin-disulfide oxidoreductase(adenosine-5-phosphosulfate-forming) (PAAMOR)
   H2O + Phosphoadenosine phosphosulfate + Reduced thioredoxin -> AMP + 2 H+ + phosphate + Sulfite + Oxidized thioredoxin  (cytosol)
   Genes: Shewanella_baltica_S30_bc25__testmultiplegenomes.RAST.CDS.3661

6. Thioredoxin reductase (EC 1.8.1.9) (TRDRr)
   H+ + NADPH + Oxidized thioredoxin <-> NADP+ + Reduced thioredoxin  (cytosol)
   Genes: Shewanella_baltica_S30_bc25__testmultiplegenomes.RAST.CDS.2243